HepG2_ecModel_batch_MEM (SysBioChalmers/EnzymeConstrained_humanModels): Transport (part 47 of 70)
Organism: an organism or community that the file does not name
16366 reactions and 2060 genes.
The model file names no subsystems; reactions are grouped by the subsystem or pathway that their identifiers have in BiGG, VMH, KEGG or MetaCyc, so a group may be only a fragment of its pathway.

- 2.02758e-07 prot_Q9H4Y5 [extracellular] + pmet_HMR_7079 [cytosol] → 1-nitro-5-hydroxy-6-glutathionyl-5,6-dihydronaphthalene [cytosol]. (No2), no gene assigned.
- 2.02758e-07 prot_Q9H4Y5 [extracellular] + pmet_HMR_7080 [cytosol] → 1-nitro-5-glutathionyl-6-hydroxy-5,6-dihydronaphthalene [cytosol]. (No2), no gene assigned.
- 2.02758e-07 prot_Q9H4Y5 [extracellular] + pmet_HMR_7083 [cytosol] → 1-nitro-7-hydroxy-8-glutathionyl-7,8-dihydronaphthalene [cytosol]. (No2), no gene assigned.
- 2.02758e-07 prot_Q9H4Y5 [extracellular] + pmet_HMR_7084 [cytosol] → 1-nitro-7-glutathionyl-8-hydroxy-7,8-dihydronaphthalene [cytosol]. (No2), no gene assigned.
- 2.02758e-07 prot_Q9H4Y5 [extracellular] + pmet_HMR_7089 [cytosol] → S-(2,2-dichloro-1-hydroxy)ethyl glutathione [cytosol]. (No2), no gene assigned.
- 2.02758e-07 prot_Q9H4Y5 [extracellular] + pmet_HMR_7100 [cytosol] → hydrobromic acid [cytosol] + S-(formylmethyl)glutathione [cytosol]. (No2), no gene assigned.
- 46.6818 prot_pool [peroxisome] → prot_Q9H5I1 [extracellular]. draw_prot_Q9H5I1, encoded by SUV39H2.
- pmet_HMR_6975 [cytosol] + 0.0455373 prot_Q9H5I1 [extracellular] → N6-methyl-L-lysine [cytosol] + SAH [cytosol]. (No15), no gene assigned.
- 0.0455373 prot_Q9H5I1 [extracellular] + pmet_HMR_6976 [cytosol] → N6,N6-dimethyl-L-lysine [cytosol] + SAH [cytosol]. (No15), no gene assigned.
- 0.0455373 prot_Q9H5I1 [extracellular] + pmet_HMR_6977 [cytosol] → N6,N6,N6-trimethyl-L-lysine [cytosol] + SAH [cytosol]. (No15), no gene assigned.
- 0.0455373 prot_Q9H5I1 [extracellular] + pmet_HMR_8025 [nucleus] → histone-N6-methyl-L-lysine [nucleus] + SAH [nucleus]. (No17), no gene assigned.
- 0.0455373 prot_Q9H5I1 [extracellular] + pmet_HMR_8026 [nucleus] → N6,N6-dimethyl-L-lysine [nucleus] + SAH [nucleus]. (No17), no gene assigned.
- 0.0455373 prot_Q9H5I1 [extracellular] + pmet_HMR_8027 [nucleus] → N6,N6,N6-trimethyl-L-lysine [nucleus] + SAH [nucleus]. (No17), no gene assigned.
- 31.3756 prot_pool [peroxisome] → prot_Q9H5J4 [extracellular]. draw_prot_Q9H5J4, encoded by ELOVL6.
- pmet_HMR_5338 [cytosol] + 7.21501e-06 prot_Q9H5J4 [extracellular] → CoA [cytosol] + N-acetyl-S-[2-carboxy-1-(1H-imidazol-4-yl)ethyl]-L-cysteine [cytosol]. (No4), no gene assigned.
- 0.000102881 prot_Q9H5J4 [extracellular] + pmet_HMR_2305 [cytosol] → 3-oxo-11-cis-eicosenoyl-CoA [cytosol] + CO2 [cytosol] + CoA [cytosol]. (No4), no gene assigned.
- 0.000102881 prot_Q9H5J4 [extracellular] + pmet_HMR_2315 [cytosol] → 3-oxo-13cis-docosenoyl-CoA [cytosol] + CO2 [cytosol] + CoA [cytosol]. (No4), no gene assigned.
- 0.000102881 prot_Q9H5J4 [extracellular] + pmet_HMR_2324 [cytosol] → 3-oxo-cis-15-tetracosaenoyl-CoA [cytosol] + CO2 [cytosol] + CoA [cytosol]. (No4), no gene assigned.
- 0.000102881 prot_Q9H5J4 [extracellular] + pmet_HMR_2332 [cytosol] → 3-oxo-hexacosenoyl-CoA [cytosol] + CO2 [cytosol] + CoA [cytosol]. (No4), no gene assigned.
- 0.000102881 prot_Q9H5J4 [extracellular] + pmet_HMR_2342 [cytosol] → 3-oxo-13-cis-eicosenoyl-CoA [cytosol] + CO2 [cytosol] + CoA [cytosol]. (No4), no gene assigned.
- 0.000102881 prot_Q9H5J4 [extracellular] + pmet_HMR_2347 [cytosol] → 3-oxo-9-cis-eicosenoyl-CoA [cytosol] + CO2 [cytosol] + CoA [cytosol]. (No4), no gene assigned.
- 0.000102881 prot_Q9H5J4 [extracellular] + pmet_HMR_2353 [cytosol] → 3-oxo-11cis-docosenoyl-CoA [cytosol] + CO2 [cytosol] + CoA [cytosol]. (No4), no gene assigned.
- 0.000102881 prot_Q9H5J4 [extracellular] + pmet_HMR_2361 [cytosol] → 3-oxo-eicosadienoyl-CoA [cytosol] + CO2 [cytosol] + CoA [cytosol]. (No4), no gene assigned.
- 0.000102881 prot_Q9H5J4 [extracellular] + pmet_HMR_2190 [cytosol] → 3-oxooctadecanoyl-CoA [cytosol] + CO2 [cytosol] + CoA [cytosol]. (No4), no gene assigned.
- 0.000102881 prot_Q9H5J4 [extracellular] + pmet_HMR_2201 [cytosol] → 3-oxoeicosanoyl-CoA [cytosol] + CO2 [cytosol] + CoA [cytosol]. (No4), no gene assigned.
- 0.000102881 prot_Q9H5J4 [extracellular] + pmet_HMR_2205 [cytosol] → 3-oxodocosanoyl-CoA [cytosol] + CO2 [cytosol] + CoA [cytosol]. (No4), no gene assigned.
- 0.000102881 prot_Q9H5J4 [extracellular] + pmet_HMR_2211 [cytosol] → 3-oxotetracosanoyl-CoA [cytosol] + CO2 [cytosol] + CoA [cytosol]. (No4), no gene assigned.
- 0.000102881 prot_Q9H5J4 [extracellular] + pmet_HMR_2215 [cytosol] → 3-oxohexacosanoyl-CoA [cytosol] + CO2 [cytosol] + CoA [cytosol]. (No4), no gene assigned.
- 0.000102881 prot_Q9H5J4 [extracellular] + pmet_HMR_2259 [cytosol] → 3-oxononadecanoyl-CoA [cytosol] + CO2 [cytosol] + CoA [cytosol]. (No4), no gene assigned.
- 0.000102881 prot_Q9H5J4 [extracellular] + pmet_HMR_2263 [cytosol] → 3-oxoheneicosanoyl-CoA [cytosol] + CO2 [cytosol] + CoA [cytosol]. (No4), no gene assigned.
- 0.000102881 prot_Q9H5J4 [extracellular] + pmet_HMR_2267 [cytosol] → 3-oxotricosanoyl-CoA [cytosol] + CO2 [cytosol] + CoA [cytosol]. (No4), no gene assigned.
- 0.000102881 prot_Q9H5J4 [extracellular] + pmet_HMR_2475 [cytosol] → 3-keto-eicosa-8,11,14,17-all-cis-tetraenoyl-CoA [cytosol] + CO2 [cytosol] + CoA [cytosol]. (No4), no gene assigned.
- 0.000102881 prot_Q9H5J4 [extracellular] + pmet_HMR_2486 [cytosol] → 3-oxo-docosa-7,10,13,16,19-all-cis-pentaenoyl-CoA [cytosol] + CO2 [cytosol] + CoA [cytosol]. (No4), no gene assigned.
- 0.000102881 prot_Q9H5J4 [extracellular] + pmet_HMR_2497 [cytosol] → 3-oxo-tetracosa-9,12,15,18,21-all-cis-pentaenoyl-CoA [cytosol] + CO2 [cytosol] + CoA [cytosol]. (No4), no gene assigned.
- 0.000102881 prot_Q9H5J4 [extracellular] + pmet_HMR_2515 [cytosol] → 3-oxo-docosa-10,13,16,19-all-cis-tetraenoyl-CoA [cytosol] + CO2 [cytosol] + CoA [cytosol]. (No4), no gene assigned.
- 0.000102881 prot_Q9H5J4 [extracellular] + pmet_HMR_2522 [cytosol] → 3-oxo-tetracosa-12,15,18,21-all-cis-tetraenoyl-CoA [cytosol] + CO2 [cytosol] + CoA [cytosol]. (No4), no gene assigned.
- 0.000102881 prot_Q9H5J4 [extracellular] + pmet_HMR_2530 [cytosol] → 3-oxoeicosa-cis,cis,cis-11,14,17-trienoyl-CoA [cytosol] + CO2 [cytosol] + CoA [cytosol]. (No4), no gene assigned.
- 0.000102881 prot_Q9H5J4 [extracellular] + pmet_HMR_2540 [cytosol] → 3-oxo-docosa-13,16,19-all-cis-trienoyl-CoA [cytosol] + CO2 [cytosol] + CoA [cytosol]. (No4), no gene assigned.
- 0.000102881 prot_Q9H5J4 [extracellular] + pmet_HMR_2371 [cytosol] → 3-oxo-dihomo-gamma-linolenoyl-CoA [cytosol] + CO2 [cytosol] + CoA [cytosol]. (No4), no gene assigned.
- 0.000102881 prot_Q9H5J4 [extracellular] + pmet_HMR_2383 [cytosol] → 3-oxo-docosa-7,10,13,16-all-cis-tetraenoyl-CoA [cytosol] + CO2 [cytosol] + CoA [cytosol]. (No4), no gene assigned.
- 0.000102881 prot_Q9H5J4 [extracellular] + pmet_HMR_2395 [cytosol] → 3-oxo-tetracosa-9,12,15,18-all-cis-tetraenoyl-CoA [cytosol] + CO2 [cytosol] + CoA [cytosol]. (No4), no gene assigned.
- 0.000102881 prot_Q9H5J4 [extracellular] + pmet_HMR_2415 [cytosol] → 3-oxo-docosa-cis,cis,cis-10,13,16-trienoyl-CoA [cytosol] + CO2 [cytosol] + CoA [cytosol]. (No4), no gene assigned.
- 0.000102881 prot_Q9H5J4 [extracellular] + pmet_HMR_2423 [cytosol] → 3-oxoeicosa-cis,cis-11,14-dienoyl-CoA [cytosol] + CO2 [cytosol] + CoA [cytosol]. (No4), no gene assigned.
- 0.000102881 prot_Q9H5J4 [extracellular] + pmet_HMR_2433 [cytosol] → 3-oxodocasa-cis,cis-13,16-dienoyl-CoA [cytosol] + CO2 [cytosol] + CoA [cytosol]. (No4), no gene assigned.
- 78.9096 prot_pool [peroxisome] → prot_Q9H5Z1 [extracellular]. draw_prot_Q9H5Z1, encoded by DHX35.
- 69.7982 prot_pool [peroxisome] → prot_Q9H611 [extracellular]. draw_prot_Q9H611, encoded by PIF1.
- pmet_HMR_6916 [mitochondria] + 8.16993e-06 prot_Q9H611 [extracellular] → ATP [mitochondria] + 4 H+ [mitochondria] + H2O [mitochondria]. (No79), no gene assigned.
- 93.8465 prot_pool [peroxisome] → prot_Q9H6E5 [extracellular]. draw_prot_Q9H6E5, encoded by TUT1.
- pmet_HMR_7161 [cytosol] + 0.000515464 prot_Q9H6E5 [extracellular] → PPi [cytosol] + RNA [cytosol]. (No26), no gene assigned.
- 74.7775 prot_pool [peroxisome] → prot_Q9H6R3 [extracellular]. draw_prot_Q9H6R3, encoded by ACSS3.
- pmet_HMR_4099 [mitochondria] + 2.95508e-08 prot_Q9H6R3 [extracellular] → acetyl-CoA [mitochondria] + AMP [mitochondria] + PPi [mitochondria]. (No1), no gene assigned.
- 2.95508e-08 prot_Q9H6R3 [extracellular] + pmet_HMR_0153 [cytosol] → ATP [cytosol] + CoA [cytosol] + propanoate [cytosol]. (No1), no gene assigned.
- 2.95508e-08 prot_Q9H6R3 [extracellular] + pmet_HMR_3797 [mitochondria] → ATP [mitochondria] + CoA [mitochondria] + propanoate [mitochondria]. (No1), no gene assigned.
- 2.95508e-08 prot_Q9H6R3 [extracellular] + pmet_HMR_4331 [cytosol] → CoA [cytosol] + propinol adenylate [cytosol]. (No1), no gene assigned.
- 2.76121e-06 prot_Q9H6R3 [extracellular] + pmet_HMR_4459 [cytosol] → PPi [cytosol] + propinol adenylate [cytosol]. (No1), no gene assigned.
- 2.76121e-06 prot_Q9H6R3 [extracellular] + pmet_HMR_4460 [mitochondria] → PPi [mitochondria] + propinol adenylate [mitochondria]. (No1), no gene assigned.
- 2.95508e-08 prot_Q9H6R3 [extracellular] + pmet_HMR_3796 [mitochondria] → CoA [mitochondria] + propinol adenylate [mitochondria]. (No1), no gene assigned.
- 1.91703e-06 prot_Q9H6R3 [extracellular] + pmet_HMR_0153_REV [cytosol] → AMP [cytosol] + PPi [cytosol] + propanoyl-CoA [cytosol]. (reversible) (No1), no gene assigned.
- 1.91703e-06 prot_Q9H6R3 [extracellular] + pmet_HMR_3797_REV [mitochondria] → AMP [mitochondria] + PPi [mitochondria] + propanoyl-CoA [mitochondria]. (reversible) (No1), no gene assigned.
- 1.91703e-06 prot_Q9H6R3 [extracellular] + pmet_HMR_4331_REV [cytosol] → AMP [cytosol] + propanoyl-CoA [cytosol]. (reversible) (No1), no gene assigned.
- 2.95508e-08 prot_Q9H6R3 [extracellular] + pmet_HMR_4459_REV [cytosol] → ATP [cytosol] + propanoate [cytosol]. (reversible) (No1), no gene assigned.
- 2.95508e-08 prot_Q9H6R3 [extracellular] + pmet_HMR_4460_REV [mitochondria] → ATP [mitochondria] + propanoate [mitochondria]. (reversible) (No1), no gene assigned.
- 1.91703e-06 prot_Q9H6R3 [extracellular] + pmet_HMR_3796_REV [mitochondria] → AMP [mitochondria] + propanoyl-CoA [mitochondria]. (reversible) (No1), no gene assigned.
- 47.6623 prot_pool [peroxisome] → prot_Q9H6R6 [extracellular]. draw_prot_Q9H6R6, encoded by ZDHHC6.
- pmet_HMR_1088 [cytosol] + 9.4162e-06 prot_Q9H6R6 [extracellular] → acetyl-CoA [cytosol] + leukotriene E4 [cytosol]. (No1), no gene assigned.
- 9.4162e-06 prot_Q9H6R6 [extracellular] + pmet_HMR_1091 [nucleus] → acetyl-CoA [nucleus] + leukotriene E4 [nucleus]. (No1), no gene assigned.
- 7.21501e-06 prot_Q9H6R6 [extracellular] + pmet_HMR_1088_REV [cytosol] → CoA [cytosol] + N-acetyl-LTE4 [cytosol]. (reversible) (No1), no gene assigned.
- 7.21501e-06 prot_Q9H6R6 [extracellular] + pmet_HMR_1091_REV [nucleus] → CoA [nucleus] + N-acetyl-LTE4 [nucleus]. (reversible) (No1), no gene assigned.
- 69.8628 prot_pool [peroxisome] → prot_Q9H6U8 [extracellular]. draw_prot_Q9H6U8, encoded by ALG9.
- 18.6807 prot_pool [peroxisome] → prot_Q9H773 [extracellular]. draw_prot_Q9H773, encoded by DCTPP1.
- 193.105 prot_pool [peroxisome] → prot_Q9H792 [extracellular]. draw_prot_Q9H792, encoded by PEAK1.
- pmet_HMR_7617 [cytosol] + 5.05051e-06 prot_Q9H792 [extracellular] → tyrosine-phosphate [cytosol] + ADP [cytosol]. (No51), no gene assigned.
- 49.0968 prot_pool [peroxisome] → prot_Q9H7B4 [extracellular]. draw_prot_Q9H7B4, encoded by SMYD3.
- pmet_HMR_6975 [cytosol] + 0.0455373 prot_Q9H7B4 [extracellular] → N6-methyl-L-lysine [cytosol] + SAH [cytosol]. (No21), no gene assigned.
- 0.0455373 prot_Q9H7B4 [extracellular] + pmet_HMR_6976 [cytosol] → N6,N6-dimethyl-L-lysine [cytosol] + SAH [cytosol]. (No21), no gene assigned.
- 0.0455373 prot_Q9H7B4 [extracellular] + pmet_HMR_6977 [cytosol] → N6,N6,N6-trimethyl-L-lysine [cytosol] + SAH [cytosol]. (No21), no gene assigned.
- 27.4511 prot_pool [peroxisome] → prot_Q9H7X0 [extracellular]. draw_prot_Q9H7X0, encoded by NAA60.
- pmet_HMR_1088 [cytosol] + 6.49013e-05 prot_Q9H7X0 [extracellular] → acetyl-CoA [cytosol] + leukotriene E4 [cytosol]. (No17), no gene assigned.
- 6.49013e-05 prot_Q9H7X0 [extracellular] + pmet_HMR_1091 [nucleus] → acetyl-CoA [nucleus] + leukotriene E4 [nucleus]. (No17), no gene assigned.
- 7.21501e-06 prot_Q9H7X0 [extracellular] + pmet_HMR_1088_REV [cytosol] → CoA [cytosol] + N-acetyl-LTE4 [cytosol]. (reversible) (No17), no gene assigned.
- 7.21501e-06 prot_Q9H7X0 [extracellular] + pmet_HMR_1091_REV [nucleus] → CoA [nucleus] + N-acetyl-LTE4 [nucleus]. (reversible) (No17), no gene assigned.
- 41.9428 prot_pool [peroxisome] → prot_Q9H7Z7 [extracellular]. draw_prot_Q9H7Z7, encoded by PTGES2.
- pmet_HMR_2584 [nucleus] + 3.7037e-06 prot_Q9H7Z7 [extracellular] → prostaglandin E3 [nucleus]. (No2), no gene assigned.
- 3.7037e-06 prot_Q9H7Z7 [extracellular] + pmet_HMR_8560 [endoplasmic reticulum] → prostaglandin H2 [endoplasmic reticulum]. (No2), no gene assigned.
- 5.55556e-06 prot_Q9H7Z7 [extracellular] + pmet_HMR_1312 [cytosol] → prostaglandin E2 [cytosol]. (No2), no gene assigned.
- 3.7037e-06 prot_Q9H7Z7 [extracellular] + pmet_HMR_1394 [cytosol] → prostaglandin H1 [cytosol]. (No2), no gene assigned.
- 3.7037e-06 prot_Q9H7Z7 [extracellular] + pmet_HMR_2584_REV [nucleus] → PGH3 [nucleus]. (reversible) (No2), no gene assigned.
- 5.55556e-06 prot_Q9H7Z7 [extracellular] + pmet_HMR_8560_REV [endoplasmic reticulum] → prostaglandin E2 [endoplasmic reticulum]. (reversible) (No2), no gene assigned.
- 3.7037e-06 prot_Q9H7Z7 [extracellular] + pmet_HMR_1394_REV [cytosol] → prostaglandin E1 [cytosol]. (reversible) (No2), no gene assigned.
- 68.7596 prot_pool [peroxisome] → prot_Q9H845 [extracellular]. draw_prot_Q9H845, encoded by ACAD9.
- pmet_HMR_3212 [mitochondria] + 2.86369e-08 prot_Q9H845 [extracellular] → acrylyl-CoA [mitochondria] + FADH2 [mitochondria]. (No5), no gene assigned.
- 2.86369e-08 prot_Q9H845 [extracellular] + pmet_HMR_3163 [mitochondria] → crotonyl-CoA [mitochondria] + FADH2 [mitochondria]. (No5), no gene assigned.
- 2.86369e-08 prot_Q9H845 [extracellular] + pmet_HMR_4480 [cytosol] → ATP [cytosol] + dAMP [cytosol]. (No10), no gene assigned.
- 2.86369e-08 prot_Q9H845 [extracellular] + pmet_HMR_3444 [mitochondria] → 2-trans-cis,cis,cis,cis-4,8,11,14-eicosapentaenoyl-CoA [mitochondria] + FADH2 [mitochondria]. (No3), no gene assigned.
- 2.86369e-08 prot_Q9H845 [extracellular] + pmet_HMR_3448 [mitochondria] → FADH2 [mitochondria] + trans-2-cis,cis,cis-8,11,14-eicosatetraenoyl-CoA [mitochondria]. (No3), no gene assigned.
- 2.86369e-08 prot_Q9H845 [extracellular] + pmet_HMR_3452 [mitochondria] → (2E,6Z,9Z,12Z)-octadecatetraenoyl-CoA [mitochondria] + FADH2 [mitochondria]. (No3), no gene assigned.
- 2.86369e-08 prot_Q9H845 [extracellular] + pmet_HMR_3456 [mitochondria] → (2E,4Z,7Z,10Z)-hexadecatetraenoyl-CoA [mitochondria] + H2O2 [mitochondria]. (No3), no gene assigned.
- 2.86369e-08 prot_Q9H845 [extracellular] + pmet_HMR_3107 [mitochondria] → (2E)-docosenoyl-CoA [mitochondria] + FADH2 [mitochondria]. (No3), no gene assigned.
- 2.86369e-08 prot_Q9H845 [extracellular] + pmet_HMR_3111 [mitochondria] → (2E)-eicosenoyl-CoA [mitochondria] + FADH2 [mitochondria]. (No3), no gene assigned.
- 2.86369e-08 prot_Q9H845 [extracellular] + pmet_HMR_3115 [mitochondria] → (2E)-octadecenoyl-CoA [mitochondria] + FADH2 [mitochondria]. (No3), no gene assigned.
- 2.86369e-08 prot_Q9H845 [extracellular] + pmet_HMR_3121 [mitochondria] → (2E)-hexadecenoyl-CoA [mitochondria] + FADH2 [mitochondria]. (No3), no gene assigned.
- 2.86369e-08 prot_Q9H845 [extracellular] + pmet_HMR_3128 [mitochondria] → (2E)-tetradecenoyl-CoA [mitochondria] + FADH2 [mitochondria]. (No3), no gene assigned.
- 2.86369e-08 prot_Q9H845 [extracellular] + pmet_HMR_3135 [mitochondria] → (2E)-dodecenoyl-CoA [mitochondria] + FADH2 [mitochondria]. (No3), no gene assigned.
- 2.86369e-08 prot_Q9H845 [extracellular] + pmet_HMR_3142 [mitochondria] → (2E)-decenoyl-CoA [mitochondria] + FADH2 [mitochondria]. (No2), no gene assigned.
- 2.86369e-08 prot_Q9H845 [extracellular] + pmet_HMR_3149 [mitochondria] → (2E)-octenoyl-CoA [mitochondria] + FADH2 [mitochondria]. (No2), no gene assigned.
- 2.86369e-08 prot_Q9H845 [extracellular] + pmet_HMR_3398 [mitochondria] → 7 acetyl-CoA [mitochondria] + 5 FADH2 [mitochondria] + 6 H+ [mitochondria] + 6 NADH [mitochondria]. (No10), no gene assigned.
- 2.86369e-08 prot_Q9H845 [extracellular] + pmet_HMR_3406 [mitochondria] → 9 acetyl-CoA [mitochondria] + 7 FADH2 [mitochondria] + 8 H+ [mitochondria] + 8 NADH [mitochondria]. (No10), no gene assigned.
- 2.86369e-08 prot_Q9H845 [extracellular] + pmet_HMR_3407 [mitochondria] → 9 acetyl-CoA [mitochondria] + 7 FADH2 [mitochondria] + 8 H+ [mitochondria] + 8 NADH [mitochondria]. (No10), no gene assigned.
- 2.86369e-08 prot_Q9H845 [extracellular] + pmet_HMR_3408 [mitochondria] → 9 acetyl-CoA [mitochondria] + 7 FADH2 [mitochondria] + 8 H+ [mitochondria] + 8 NADH [mitochondria]. (No10), no gene assigned.
- 2.86369e-08 prot_Q9H845 [extracellular] + pmet_HMR_3409 [mitochondria] → 9 acetyl-CoA [mitochondria] + 6 FADH2 [mitochondria] + 8 H+ [mitochondria] + 8 NADH [mitochondria]. (No10), no gene assigned.
- 2.86369e-08 prot_Q9H845 [extracellular] + pmet_HMR_3411 [mitochondria] → 10 acetyl-CoA [mitochondria] + 8 FADH2 [mitochondria] + 9 H+ [mitochondria] + 9 NADH [mitochondria]. (No10), no gene assigned.
- 2.86369e-08 prot_Q9H845 [extracellular] + pmet_HMR_3413 [mitochondria] → 10 acetyl-CoA [mitochondria] + 7 FADH2 [mitochondria] + 9 H+ [mitochondria] + 9 NADH [mitochondria]. (No10), no gene assigned.
- 2.86369e-08 prot_Q9H845 [extracellular] + pmet_HMR_3414 [mitochondria] → 10 acetyl-CoA [mitochondria] + 6 FADH2 [mitochondria] + 9 H+ [mitochondria] + 9 NADH [mitochondria]. (No10), no gene assigned.
- 2.86369e-08 prot_Q9H845 [extracellular] + pmet_HMR_3416 [mitochondria] → 11 acetyl-CoA [mitochondria] + 9 FADH2 [mitochondria] + 10 H+ [mitochondria] + 10 NADH [mitochondria]. (No10), no gene assigned.
- 2.86369e-08 prot_Q9H845 [extracellular] + pmet_HMR_3421 [mitochondria] → 11 acetyl-CoA [mitochondria] + 6 FADH2 [mitochondria] + 10 H+ [mitochondria] + 10 NADH [mitochondria]. (No10), no gene assigned.
- 2.86369e-08 prot_Q9H845 [extracellular] + pmet_HMR_3422 [mitochondria] → 11 acetyl-CoA [mitochondria] + 5 FADH2 [mitochondria] + 10 H+ [mitochondria] + 10 NADH [mitochondria]. (No10), no gene assigned.
- 2.86369e-08 prot_Q9H845 [extracellular] + pmet_HMR_3423 [mitochondria] → 10 acetyl-CoA [mitochondria] + 7 FADH2 [mitochondria] + 9 H+ [mitochondria] + 9 NADH [mitochondria]. (No10), no gene assigned.
- 2.86369e-08 prot_Q9H845 [extracellular] + pmet_HMR_3424 [mitochondria] → 11 acetyl-CoA [mitochondria] + 8 FADH2 [mitochondria] + 10 H+ [mitochondria] + 10 NADH [mitochondria]. (No10), no gene assigned.
- 2.86369e-08 prot_Q9H845 [extracellular] + pmet_HMR_3425 [mitochondria] → 11 acetyl-CoA [mitochondria] + 7 FADH2 [mitochondria] + 10 H+ [mitochondria] + 10 NADH [mitochondria]. (No10), no gene assigned.
- 2.86369e-08 prot_Q9H845 [extracellular] + pmet_HMR_3426 [mitochondria] → 9 acetyl-CoA [mitochondria] + 5 FADH2 [mitochondria] + 8 H+ [mitochondria] + 8 NADH [mitochondria]. (No10), no gene assigned.
- 2.86369e-08 prot_Q9H845 [extracellular] + pmet_HMR_9719 [mitochondria] → 9 acetyl-CoA [mitochondria] + 4 FADH2 [mitochondria] + 8 H+ [mitochondria] + 8 NADH [mitochondria]. (No10), no gene assigned.
- 2.86369e-08 prot_Q9H845 [extracellular] + pmet_HMR_3427 [mitochondria] → 10 acetyl-CoA [mitochondria] + 5 FADH2 [mitochondria] + 9 H+ [mitochondria] + 9 NADH [mitochondria]. (No10), no gene assigned.
- 2.86369e-08 prot_Q9H845 [extracellular] + pmet_HMR_3428 [mitochondria] → 10 acetyl-CoA [mitochondria] + 4 FADH2 [mitochondria] + 9 H+ [mitochondria] + 9 NADH [mitochondria]. (No10), no gene assigned.
- 2.86369e-08 prot_Q9H845 [extracellular] + pmet_HMR_3429 [mitochondria] → 11 acetyl-CoA [mitochondria] + 5 FADH2 [mitochondria] + 10 H+ [mitochondria] + 10 NADH [mitochondria]. (No10), no gene assigned.
- 2.86369e-08 prot_Q9H845 [extracellular] + pmet_HMR_3430 [mitochondria] → 11 acetyl-CoA [mitochondria] + 4 FADH2 [mitochondria] + 10 H+ [mitochondria] + 10 NADH [mitochondria]. (No10), no gene assigned.
- 2.86369e-08 prot_Q9H845 [extracellular] + pmet_HMR_3431 [mitochondria] → 10 acetyl-CoA [mitochondria] + 6 FADH2 [mitochondria] + 9 H+ [mitochondria] + 9 NADH [mitochondria]. (No10), no gene assigned.
- 2.86369e-08 prot_Q9H845 [extracellular] + pmet_HMR_3432 [mitochondria] → 11 acetyl-CoA [mitochondria] + 7 FADH2 [mitochondria] + 10 H+ [mitochondria] + 10 NADH [mitochondria]. (No10), no gene assigned.
- 2.86369e-08 prot_Q9H845 [extracellular] + pmet_HMR_3433 [mitochondria] → 11 acetyl-CoA [mitochondria] + 6 FADH2 [mitochondria] + 10 H+ [mitochondria] + 10 NADH [mitochondria]. (No10), no gene assigned.
- 2.86369e-08 prot_Q9H845 [extracellular] + pmet_HMR_3170 [mitochondria] → (2E)-heneicosenoyl-CoA [mitochondria] + FADH2 [mitochondria]. (No3), no gene assigned.
- 2.86369e-08 prot_Q9H845 [extracellular] + pmet_HMR_3174 [mitochondria] → (2E)-nonadecenoyl-CoA [mitochondria] + FADH2 [mitochondria]. (No3), no gene assigned.
- 2.86369e-08 prot_Q9H845 [extracellular] + pmet_HMR_3178 [mitochondria] → (2E)-heptadecenoyl-CoA [mitochondria] + FADH2 [mitochondria]. (No3), no gene assigned.
- 2.86369e-08 prot_Q9H845 [extracellular] + pmet_HMR_3182 [mitochondria] → (2E)-pentadecenoyl-CoA [mitochondria] + FADH2 [mitochondria]. (No3), no gene assigned.
- 2.86369e-08 prot_Q9H845 [extracellular] + pmet_HMR_3186 [mitochondria] → (2E)-tridecenoyl-CoA [mitochondria] + FADH2 [mitochondria]. (No3), no gene assigned.
- 2.86369e-08 prot_Q9H845 [extracellular] + pmet_HMR_3190 [mitochondria] → (2E)-undecenoyl-CoA [mitochondria] + FADH2 [mitochondria]. (No2), no gene assigned.
- 2.86369e-08 prot_Q9H845 [extracellular] + pmet_HMR_3194 [mitochondria] → (2E)-nonenoyl-CoA [mitochondria] + FADH2 [mitochondria]. (No2), no gene assigned.
- 2.86369e-08 prot_Q9H845 [extracellular] + pmet_HMR_3198 [mitochondria] → (2E)-heptenoyl-CoA [mitochondria] + FADH2 [mitochondria]. (No2), no gene assigned.
- 2.86369e-08 prot_Q9H845 [extracellular] + pmet_HMR_3240 [mitochondria] → FADH2 [mitochondria] + trans,cis-2,13-eicosadienoyl-CoA [mitochondria]. (No3), no gene assigned.
- 2.86369e-08 prot_Q9H845 [extracellular] + pmet_HMR_3244 [mitochondria] → FADH2 [mitochondria] + trans,cis-octadeca-2,11-dienoyl-CoA [mitochondria]. (No3), no gene assigned.
- 2.86369e-08 prot_Q9H845 [extracellular] + pmet_HMR_3250 [mitochondria] → FADH2 [mitochondria] + trans,cis-hexadeca-2,9-dienoyl-CoA [mitochondria]. (No3), no gene assigned.
- 2.86369e-08 prot_Q9H845 [extracellular] + pmet_HMR_3258 [mitochondria] → FADH2 [mitochondria] + trans,cis-myristo-2,7-dienoyl-CoA [mitochondria]. (No3), no gene assigned.
- 94.0865 prot_pool [peroxisome] → prot_Q9H8H2 [extracellular]. draw_prot_Q9H8H2, encoded by DDX31.
- pmet_HMR_6916 [mitochondria] + 1.25125e-05 prot_Q9H8H2 [extracellular] → ATP [mitochondria] + 4 H+ [mitochondria] + H2O [mitochondria]. (No63), no gene assigned.
- 36.521 prot_pool [peroxisome] → prot_Q9H8P0 [extracellular]. draw_prot_Q9H8P0, encoded by SRD5A3.
- pmet_HMR_1976 [cytosol] + 5.66316e-07 prot_Q9H8P0 [extracellular] → 5-alpha-dihydrotestosterone [cytosol] + NADP+ [cytosol]. (No1), no gene assigned.
- 5.66316e-07 prot_Q9H8P0 [extracellular] + pmet_HMR_1977 [endoplasmic reticulum] → 5-alpha-dihydrotestosterone [endoplasmic reticulum] + NADP+ [endoplasmic reticulum]. (No1), no gene assigned.
- 5.66316e-07 prot_Q9H8P0 [extracellular] + pmet_HMR_2015 [endoplasmic reticulum] → 5alpha-androstane-3,17-dione [endoplasmic reticulum] + NADP+ [endoplasmic reticulum]. (No1), no gene assigned.
- 5.66316e-07 prot_Q9H8P0 [extracellular] + pmet_HMR_2015_REV [endoplasmic reticulum] → 4-androstene-3,17-dione [endoplasmic reticulum] + H+ [endoplasmic reticulum] + NADPH [endoplasmic reticulum]. (reversible) (No1), no gene assigned.
- 56.016 prot_pool [peroxisome] → prot_Q9H8X2 [extracellular]. draw_prot_Q9H8X2, encoded by IPPK.
- 45.9749 prot_pool [peroxisome] → prot_Q9H8X9 [extracellular]. draw_prot_Q9H8X9, encoded by ZDHHC11.
- pmet_HMR_1088 [cytosol] + 9.4162e-06 prot_Q9H8X9 [extracellular] → acetyl-CoA [cytosol] + leukotriene E4 [cytosol]. (No44), no gene assigned.
- 9.4162e-06 prot_Q9H8X9 [extracellular] + pmet_HMR_1091 [nucleus] → acetyl-CoA [nucleus] + leukotriene E4 [nucleus]. (No44), no gene assigned.
- 7.21501e-06 prot_Q9H8X9 [extracellular] + pmet_HMR_1088_REV [cytosol] → CoA [cytosol] + N-acetyl-LTE4 [cytosol]. (reversible) (No44), no gene assigned.
- 7.21501e-06 prot_Q9H8X9 [extracellular] + pmet_HMR_1091_REV [nucleus] → CoA [nucleus] + N-acetyl-LTE4 [nucleus]. (reversible) (No44), no gene assigned.
- 37.3152 prot_pool [peroxisome] → prot_Q9H903 [extracellular]. draw_prot_Q9H903, encoded by MTHFD2L.
- pmet_HMR_4340 [mitochondria] + 2.07297e-06 prot_Q9H903 [extracellular] → 10-formyl-THF [mitochondria] + ADP [mitochondria] + Pi [mitochondria]. (No3), no gene assigned.
- 2.07297e-06 prot_Q9H903 [extracellular] + pmet_HMR_4440 [mitochondria] → 5,10-methylene-THF [mitochondria] + NAD+ [mitochondria]. (No3), no gene assigned.
- 2.07297e-06 prot_Q9H903 [extracellular] + pmet_HMR_4505 [mitochondria] → 5,10-methenyl-THF [mitochondria] + H2O [mitochondria]. (No3), no gene assigned.
- 2.07297e-06 prot_Q9H903 [extracellular] + pmet_HMR_4440_REV [mitochondria] → 5,10-methenyl-THF [mitochondria] + NADH [mitochondria]. (reversible) (No3), no gene assigned.
- 2.07297e-06 prot_Q9H903 [extracellular] + pmet_HMR_4505_REV [mitochondria] → 10-formyl-THF [mitochondria] + H+ [mitochondria]. (reversible) (No3), no gene assigned.
- 41.0935 prot_pool [peroxisome] → prot_Q9H999 [extracellular]. draw_prot_Q9H999, encoded by PANK3.
- pmet_HMR_4714 [cytosol] + 0.000131027 prot_Q9H999 [extracellular] → ADP [cytosol] + phosphopantetheine [cytosol]. (No1), no gene assigned.
- 0.000131027 prot_Q9H999 [extracellular] + pmet_HMR_4715 [mitochondria] → ADP [mitochondria] + phosphopantetheine [mitochondria]. (No1), no gene assigned.
- 0.000131027 prot_Q9H999 [extracellular] + pmet_HMR_4718 [cytosol] → ADP [cytosol] + D-4-phosphopantothenate [cytosol]. (No1), no gene assigned.
- 1.09273 prot_Q9H999 [extracellular] + pmet_HMR_4730 [cytosol] → ATP [cytosol] + N-pantothenoylcysteine [cytosol]. (No1), no gene assigned.
- 1.09273 prot_Q9H999 [extracellular] + pmet_HMR_4731 [mitochondria] → ATP [mitochondria] + N-pantothenoylcysteine [mitochondria]. (No1), no gene assigned.
- 0.000131027 prot_Q9H999 [extracellular] + pmet_HMR_4730_REV [cytosol] → (R)-4-phosphopantothenoyl-cysteine [cytosol] + ADP [cytosol]. (reversible) (No1), no gene assigned.
- 0.000131027 prot_Q9H999 [extracellular] + pmet_HMR_4731_REV [mitochondria] → (R)-4-phosphopantothenoyl-cysteine [mitochondria] + ADP [mitochondria]. (reversible) (No1), no gene assigned.
- 141.465 prot_pool [peroxisome] → prot_Q9H9B1 [extracellular]. draw_prot_Q9H9B1, encoded by EHMT1.
- pmet_HMR_6975 [cytosol] + 3.15657e-06 prot_Q9H9B1 [extracellular] → N6-methyl-L-lysine [cytosol] + SAH [cytosol]. (No18), no gene assigned.
- 3.15657e-06 prot_Q9H9B1 [extracellular] + pmet_HMR_6976 [cytosol] → N6,N6-dimethyl-L-lysine [cytosol] + SAH [cytosol]. (No18), no gene assigned.
- 3.15657e-06 prot_Q9H9B1 [extracellular] + pmet_HMR_6977 [cytosol] → N6,N6,N6-trimethyl-L-lysine [cytosol] + SAH [cytosol]. (No18), no gene assigned.
- 3.15657e-06 prot_Q9H9B1 [extracellular] + pmet_HMR_8025 [nucleus] → histone-N6-methyl-L-lysine [nucleus] + SAH [nucleus]. (No20), no gene assigned.
- 3.15657e-06 prot_Q9H9B1 [extracellular] + pmet_HMR_8026 [nucleus] → N6,N6-dimethyl-L-lysine [nucleus] + SAH [nucleus]. (No20), no gene assigned.
- 3.15657e-06 prot_Q9H9B1 [extracellular] + pmet_HMR_8027 [nucleus] → N6,N6,N6-trimethyl-L-lysine [nucleus] + SAH [nucleus]. (No20), no gene assigned.
- 128.228 prot_pool [peroxisome] → prot_Q9H9Y6 [extracellular]. draw_prot_Q9H9Y6, encoded by POLR1B.
- pmet_HMR_7161 [cytosol] + 9.27644e-07 prot_Q9H9Y6 [extracellular] → PPi [cytosol] + RNA [cytosol]. (No19), no gene assigned.
- 31.4344 prot_pool [peroxisome] → prot_Q9HA47 [extracellular]. draw_prot_Q9HA47, encoded by UCK1.
- pmet_HMR_5301 [cytosol] + 8.68056e-05 prot_Q9HA47 [extracellular] → GDP [cytosol] + UMP [cytosol]. (No1), no gene assigned.
- 8.68056e-05 prot_Q9HA47 [extracellular] + pmet_HMR_3969 [cytosol] → IDP [cytosol] + UMP [cytosol]. (No1), no gene assigned.
- 8.68056e-05 prot_Q9HA47 [extracellular] + pmet_HMR_4676 [cytosol] → CMP [cytosol] + dUDP [cytosol]. (No1), no gene assigned.
- 8.68056e-05 prot_Q9HA47 [extracellular] + pmet_HMR_5299 [cytosol] → ADP [cytosol] + UMP [cytosol]. (No1), no gene assigned.
- 8.68056e-05 prot_Q9HA47 [extracellular] + pmet_HMR_5352 [cytosol] → dUDP [cytosol] + UMP [cytosol]. (No1), no gene assigned.
- 8.68056e-05 prot_Q9HA47 [extracellular] + pmet_HMR_4180 [cytosol] → ADP [cytosol] + CMP [cytosol]. (No1), no gene assigned.
- 34.412 prot_pool [peroxisome] → prot_Q9HA64 [extracellular]. draw_prot_Q9HA64, encoded by FN3KRP.
- pmet_HMR_4182 [cytosol] + 8.68056e-05 prot_Q9HA64 [extracellular] → CMP [cytosol] + GDP [cytosol]. (No2), no gene assigned.
- 62.2234 prot_pool [peroxisome] → prot_Q9HA77 [extracellular]. draw_prot_Q9HA77, encoded by CARS2.
- pmet_HMR_5135 [cytosol] + 1.95618e-06 prot_Q9HA77 [extracellular] → AMP [cytosol] + L-cysteinyl-tRNA(cys) [cytosol] + PPi [cytosol]. (No2), no gene assigned.
- 46.3984 prot_pool [peroxisome] → prot_Q9HA82 [extracellular]. draw_prot_Q9HA82, encoded by CERS4.
- pmet_HMR_0750 [cytosol] + 0.00469219 prot_Q9HA82 [extracellular] → CoA [cytosol] + dihydroceramide pool [cytosol]. (No1), no gene assigned.
- 0.00469219 prot_Q9HA82 [extracellular] + pmet_HMR_0758 [cytosol] → acyl-CoA-LD-SM pool [cytosol] + sphingosine [cytosol]. (No1), no gene assigned.
- 34.0049 prot_pool [peroxisome] → prot_Q9HAB8 [extracellular]. draw_prot_Q9HAB8, encoded by PPCS.
- 31.9321 prot_pool [peroxisome] → prot_Q9HAN9 [extracellular]. draw_prot_Q9HAN9, encoded by NMNAT1.
- pmet_HMR_4257 [cytosol] + 5.15358e-06 prot_Q9HAN9 [extracellular] → deamido-NAD [cytosol] + PPi [cytosol]. (No2), no gene assigned.
- ATP [nucleus] + nicotinate ribonucleotide [nucleus] + 5.15358e-06 prot_Q9HAN9 [extracellular] → deamido-NAD [nucleus] + PPi [nucleus]. (No1), encoded by NMNAT1.
- deamido-NAD [nucleus] + PPi [nucleus] + 5.15358e-06 prot_Q9HAN9 [extracellular] → ATP [nucleus] + nicotinate ribonucleotide [nucleus]. (reversible) (No1), encoded by NMNAT1.
- ATP [nucleus] + H+ [nucleus] + nicotinamide D-ribonucleotide [nucleus] + 5.15358e-06 prot_Q9HAN9 [extracellular] → NAD+ [nucleus] + PPi [nucleus]. (No1), encoded by NMNAT1.
- 5.15358e-06 prot_Q9HAN9 [extracellular] + pmet_HMR_4257_REV [cytosol] → ATP [cytosol] + nicotinate ribonucleotide [cytosol]. (reversible) (No2), no gene assigned.
- 59.809 prot_pool [peroxisome] → prot_Q9HAW8 [extracellular]. draw_prot_Q9HAW8, encoded by UGT1A10.
- pmet_HMR_7962 [endoplasmic reticulum] + 1.93992e-07 prot_Q9HAW8 [extracellular] → estrone-glucuronide [endoplasmic reticulum] + UDP [endoplasmic reticulum]. (No2), no gene assigned.
- 1.93992e-07 prot_Q9HAW8 [extracellular] + pmet_HMR_7980 [endoplasmic reticulum] → etiocholan-3alpha-ol-17-one 3-glucuronide [endoplasmic reticulum] + UDP [endoplasmic reticulum]. (No2), no gene assigned.
- 1.93992e-07 prot_Q9HAW8 [extracellular] + pmet_HMR_7984 [endoplasmic reticulum] → 16-glucuronide-estriol [endoplasmic reticulum] + UDP [endoplasmic reticulum]. (No4), no gene assigned.
- 1.93992e-07 prot_Q9HAW8 [extracellular] + pmet_HMR_7987 [endoplasmic reticulum] → 5alpha-dihydrotestosterone-glucuronide [endoplasmic reticulum] + UDP [endoplasmic reticulum]. (No4), no gene assigned.
- 59.741 prot_pool [peroxisome] → prot_Q9HAW9 [extracellular]. draw_prot_Q9HAW9, encoded by UGT1A8.
- pmet_HMR_7962 [endoplasmic reticulum] + 1.93992e-07 prot_Q9HAW9 [extracellular] → estrone-glucuronide [endoplasmic reticulum] + UDP [endoplasmic reticulum]. (No1), no gene assigned.
- 1.93992e-07 prot_Q9HAW9 [extracellular] + pmet_HMR_7980 [endoplasmic reticulum] → etiocholan-3alpha-ol-17-one 3-glucuronide [endoplasmic reticulum] + UDP [endoplasmic reticulum]. (No1), no gene assigned.
- 1.93992e-07 prot_Q9HAW9 [extracellular] + pmet_HMR_7984 [endoplasmic reticulum] → 16-glucuronide-estriol [endoplasmic reticulum] + UDP [endoplasmic reticulum]. (No3), no gene assigned.
- 1.93992e-07 prot_Q9HAW9 [extracellular] + pmet_HMR_7987 [endoplasmic reticulum] → 5alpha-dihydrotestosterone-glucuronide [endoplasmic reticulum] + UDP [endoplasmic reticulum]. (No3), no gene assigned.
- 57.4914 prot_pool [peroxisome] → prot_Q9HAZ1 [extracellular]. draw_prot_Q9HAZ1, encoded by CLK4.
- pmet_HMR_7617 [cytosol] + 5.29101e-05 prot_Q9HAZ1 [extracellular] → tyrosine-phosphate [cytosol] + ADP [cytosol]. (No25), no gene assigned.
- 5.29101e-05 prot_Q9HAZ1 [extracellular] + pmet_HMR_9577 [cytosol] → ADP [cytosol] + phosphoprotein [cytosol]. (No95), no gene assigned.
- 9.02346 prot_pool [peroxisome] → prot_Q9HBF5 [extracellular]. draw_prot_Q9HBF5, encoded by ST20.
- pmet_HMR_4710 [cytosol] + 1.67508e-07 prot_Q9HBF5 [extracellular] → 2-deoxy-D-ribose-5-phosphate [cytosol]. (No2), no gene assigned.
- 1.67508e-07 prot_Q9HBF5 [extracellular] + pmet_HMR_4710_REV [cytosol] → 2-deoxy-D-ribose-1-phosphate [cytosol]. (reversible) (No2), no gene assigned.
- 36.8644 prot_pool [peroxisome] → prot_Q9HBH5 [extracellular]. draw_prot_Q9HBH5, encoded by RDH14.
- pmet_HMR_9804 [mitochondria] + 1.10668e-06 prot_Q9HBH5 [extracellular] → H+ [mitochondria] + NADPH [mitochondria] + 3-oxopropionyl-CoA [mitochondria]. (No18), no gene assigned.
- 1.10668e-06 prot_Q9HBH5 [extracellular] + pmet_HMR_1098 [cytosol] → 15-oxo-lipoxin A4 [cytosol] + H+ [cytosol] + NADPH [cytosol]. (No18), no gene assigned.
- 1.55183e-06 prot_Q9HBH5 [extracellular] + pmet_HMR_1813 [endoplasmic reticulum] → 5beta-cholestane-3alpha,7alpha,12alpha,24s,25-pentol [endoplasmic reticulum] + NADP+ [endoplasmic reticulum]. (No18), no gene assigned.
- 1.55183e-06 prot_Q9HBH5 [extracellular] + pmet_HMR_9804_REV [mitochondria] → 3-hydroxypropionyl-CoA [mitochondria] + NADP+ [mitochondria]. (reversible) (No18), no gene assigned.
- 1.55183e-06 prot_Q9HBH5 [extracellular] + pmet_HMR_1098_REV [cytosol] → 13,14-dihydro-15-oxo-lipoxin A4 [cytosol] + NADP+ [cytosol]. (reversible) (No18), no gene assigned.
- 1.10668e-06 prot_Q9HBH5 [extracellular] + pmet_HMR_1813_REV [endoplasmic reticulum] → 3alpha,7alpha,12alpha,25-tetrahydroxy-5beta-cholestane-24-one [endoplasmic reticulum] + H+ [endoplasmic reticulum] + NADPH [endoplasmic reticulum]. (reversible) (No18), no gene assigned.
- 51.8745 prot_pool [peroxisome] → prot_Q9HBH9 [extracellular]. draw_prot_Q9HBH9, encoded by MKNK2.
- pmet_HMR_9577 [cytosol] + 1.73611 prot_Q9HBH9 [extracellular] → ADP [cytosol] + phosphoprotein [cytosol]. (No54), no gene assigned.
- 60.1453 prot_pool [peroxisome] → prot_Q9HBI6 [extracellular]. draw_prot_Q9HBI6, encoded by CYP4F11.
- pmet_HMR_2455 [cytosol] + 0.000606502 prot_Q9HBI6 [extracellular] → 9(10)-EpOME [cytosol] + H2O [cytosol] + NADP+ [cytosol]. (No7), no gene assigned.
- 0.000606502 prot_Q9HBI6 [extracellular] + pmet_HMR_2456 [endoplasmic reticulum] → 9(10)-EpOME [endoplasmic reticulum] + H2O [endoplasmic reticulum] + NADP+ [endoplasmic reticulum]. (No7), no gene assigned.
- 0.000606502 prot_Q9HBI6 [extracellular] + pmet_HMR_2457 [cytosol] → 12(13)-EpOME [cytosol] + H2O [cytosol] + NADP+ [cytosol]. (No7), no gene assigned.
- 0.000606502 prot_Q9HBI6 [extracellular] + pmet_HMR_2458 [endoplasmic reticulum] → 12(13)-EpOME [endoplasmic reticulum] + H2O [endoplasmic reticulum] + NADP+ [endoplasmic reticulum]. (No7), no gene assigned.
- 0.000606502 prot_Q9HBI6 [extracellular] + pmet_HMR_2553 [cytosol] → 20-hydroxy-LTB5 [cytosol] + H2O [cytosol] + NADP+ [cytosol]. (No1), no gene assigned.
- 0.000606502 prot_Q9HBI6 [extracellular] + pmet_HMR_2555 [endoplasmic reticulum] → 20-hydroxy-LTB5 [endoplasmic reticulum] + H2O [endoplasmic reticulum] + NADP+ [endoplasmic reticulum]. (No1), no gene assigned.
- 0.000606502 prot_Q9HBI6 [extracellular] + pmet_HMR_0931 [cytosol] → 7-HETE [cytosol] + H2O [cytosol] + NADP+ [cytosol]. (No7), no gene assigned.
- 0.000606502 prot_Q9HBI6 [extracellular] + pmet_HMR_0932 [cytosol] → 8-HETE [cytosol] + H2O [cytosol] + NADP+ [cytosol]. (No7), no gene assigned.
- 0.000606502 prot_Q9HBI6 [extracellular] + pmet_HMR_0933 [cytosol] → 9-HETE [cytosol] + H2O [cytosol] + NADP+ [cytosol]. (No7), no gene assigned.
- 0.000606502 prot_Q9HBI6 [extracellular] + pmet_HMR_0934 [cytosol] → 10-HETE [cytosol] + H2O [cytosol] + NADP+ [cytosol]. (No7), no gene assigned.
- 0.000606502 prot_Q9HBI6 [extracellular] + pmet_HMR_0935 [cytosol] → 11-HETE [cytosol] + H2O [cytosol] + NADP+ [cytosol]. (No7), no gene assigned.
- 0.000606502 prot_Q9HBI6 [extracellular] + pmet_HMR_0936 [cytosol] → 13-HETE [cytosol] + H2O [cytosol] + NADP+ [cytosol]. (No7), no gene assigned.
- 0.000606502 prot_Q9HBI6 [extracellular] + pmet_HMR_0937 [cytosol] → 16(R)-HETE [cytosol] + H2O [cytosol] + NADP+ [cytosol]. (No7), no gene assigned.
- 0.000606502 prot_Q9HBI6 [extracellular] + pmet_HMR_0938 [cytosol] → 17-HETE [cytosol] + H2O [cytosol] + NADP+ [cytosol]. (No7), no gene assigned.
- 0.000606502 prot_Q9HBI6 [extracellular] + pmet_HMR_0939 [cytosol] → 18-HETE [cytosol] + H2O [cytosol] + NADP+ [cytosol]. (No7), no gene assigned.
- 0.000606502 prot_Q9HBI6 [extracellular] + pmet_HMR_0940 [cytosol] → 19(S)-HETE [cytosol] + H2O [cytosol] + NADP+ [cytosol]. (No7), no gene assigned.
- 0.000606502 prot_Q9HBI6 [extracellular] + pmet_HMR_0942 [cytosol] → 5,6-EET [cytosol] + H2O [cytosol] + NADP+ [cytosol]. (No7), no gene assigned.
- 0.000606502 prot_Q9HBI6 [extracellular] + pmet_HMR_0943 [cytosol] → 5,6-EET [cytosol] + FAD [cytosol] + H2O [cytosol]. (No7), no gene assigned.
- 0.000606502 prot_Q9HBI6 [extracellular] + pmet_HMR_0944 [endoplasmic reticulum] → 5,6-EET [endoplasmic reticulum] + FAD [endoplasmic reticulum] + H2O [endoplasmic reticulum]. (No7), no gene assigned.
- 0.000606502 prot_Q9HBI6 [extracellular] + pmet_HMR_0946 [cytosol] → 8,9-EET [cytosol] + H2O [cytosol] + NADP+ [cytosol]. (No7), no gene assigned.